Clostridium_perfringens_ATCC_13124_SEED_model (Waschina/gapseqEval): Transport
Organism: Clostridium perfringens ATCC 13124
75 reactions and 47 genes.
The model file names no subsystems; reactions are grouped by the subsystem or pathway that their identifiers have in BiGG, VMH, KEGG or MetaCyc, so a group may be only a fragment of its pathway.

- H+ [extracellular_0] + Nitrite [extracellular_0] ⇌ H+ [cytosol_0] + Nitrite [cytosol_0]. nitrite transport in via proton symport reversible, encoded by fig|195103.10.peg.78.
- H2O [cytosol_0] + ATP [cytosol_0] + Pb [cytosol_0] → ADP [cytosol_0] + Phosphate [cytosol_0] + H+ [cytosol_0] + Pb [extracellular_0]. Lead (Pb+2) ABC transporter, encoded by fig|195103.10.peg.297.
- PPi [cytosol_0] + H+ [cytosol_0] → PPi [extracellular_0] + H+ [extracellular_0]. phosphate ABC transporter permease protein, encoded by fig|195103.10.peg.542.
- Phosphoenolpyruvate [cytosol_0] + Salicin [extracellular_0] ⇌ Pyruvate [cytosol_0] + Salicin-6P [cytosol_0]. salicin transport via PEP:Pyr PTS, encoded by unknown gene and fig|195103.10.peg.2561 and unknown genes.
- Phosphoenolpyruvate [cytosol_0] + GLUM [extracellular_0] ⇌ Pyruvate [cytosol_0] + D-Glucosamine phosphate [cytosol_0]. D-glucosamine transport via PEP:Pyr PTS, encoded by fig|195103.10.peg.2561 and unknown gene.
- Phosphoenolpyruvate [cytosol_0] + D-Fructose [extracellular_0] ⇌ Pyruvate [cytosol_0] + D-fructose-1-phosphate [cytosol_0]. D-fructose transport via PEP:Pyr PTS, encoded by fig|195103.10.peg.2561 and unknown gene and fig|195103.10.peg.543 and fig|195103.10.peg.543 and fig|195103.10.peg.543.
- Phosphoenolpyruvate [cytosol_0] + D-Mannitol [extracellular_0] ⇌ Pyruvate [cytosol_0] + D-mannitol-1-phosphate [cytosol_0]. mannitol transport via PEP:Pyr PTS, encoded by unknown genes and fig|195103.10.peg.2561 and unknown genes.
- Phosphoenolpyruvate [cytosol_0] + Maltose [extracellular_0] ⇌ Pyruvate [cytosol_0] + maltose-6-phosphate [cytosol_0]. maltose transport via PEP:Pyr PTS, encoded by fig|195103.10.peg.401 and fig|195103.10.peg.401 and fig|195103.10.peg.2561 and unknown gene.
- Phosphoenolpyruvate [cytosol_0] + Sucrose [extracellular_0] ⇌ Pyruvate [cytosol_0] + 6-Phosphosucrose [cytosol_0]. sucrose transport via PEP:Pyr PTS, encoded by unknown gene and fig|195103.10.peg.2561 and fig|195103.10.peg.1728 and fig|195103.10.peg.1728.
- Phosphoenolpyruvate [cytosol_0] + Dulcose [extracellular_0] ⇌ Pyruvate [cytosol_0] + Galactitol 1-phosphate [cytosol_0]. Galactitol transport via PEP:Pyr PTS, encoded by unknown genes and fig|195103.10.peg.2561 and unknown genes.
- Phosphoenolpyruvate [cytosol_0] + N-Acetyl-D-glucosamine [extracellular_0] ⇌ Pyruvate [cytosol_0] + N-Acetyl-D-glucosamine 6-phosphate [cytosol_0]. N-Acetyl-D-glucosamine transport via PEP:Pyr PTS, encoded by fig|195103.10.peg.2561 and unknown gene and (fig|195103.10.peg.61 or fig|195103.10.peg.1034) and (fig|195103.10.peg.1034 or fig|195103.10.peg.61).
- Phosphoenolpyruvate [cytosol_0] + Ursin [extracellular_0] ⇌ Pyruvate [cytosol_0] + Arbutin-6P [cytosol_0]. arbutin transport via PEP:Pyr PTS, encoded by unknown gene and fig|195103.10.peg.2561 and unknown genes.
- Phosphoenolpyruvate [cytosol_0] + Sorbitol [extracellular_0] ⇌ Pyruvate [cytosol_0] + Sorbitol 6-phosphate [cytosol_0]. D-sorbitol transport via PEP:Pyr PTS, encoded by fig|195103.10.peg.2561 and unknown genes.
- Phosphoenolpyruvate [cytosol_0] + D-Mannose [extracellular_0] ⇌ Pyruvate [cytosol_0] + D-mannose-6-phosphate [cytosol_0]. D-mannose transport via PEP:Pyr PTS, encoded by (fig|195103.10.peg.1658 or fig|195103.10.peg.792) or (unknown gene and fig|195103.10.peg.2561 and fig|195103.10.peg.791 and fig|195103.10.peg.790 and fig|195103.10.peg.790).
- D-Glucose [extracellular_0] + Phosphoenolpyruvate [cytosol_0] ⇌ Pyruvate [cytosol_0] + D-glucose-6-phosphate [cytosol_0]. D glucose transport via PEP Pyr PTS, encoded by unknown genes and fig|195103.10.peg.60) or unknown genes and fig|195103.10.peg.2561 and fig|195103.10.peg.60 and unknown gene) or (fig|195103.10.peg.401 and fig|195103.10.peg.401).
- Phosphoenolpyruvate [cytosol_0] + TRHL [extracellular_0] ⇌ Pyruvate [cytosol_0] + Trehalose 6-phosphate [cytosol_0]. trehalose transport via PEP:Pyr PTS, encoded by fig|195103.10.peg.520 and unknown gene and fig|195103.10.peg.520 and fig|195103.10.peg.2561.
- Phosphoenolpyruvate [cytosol_0] + CELB [extracellular_0] ⇌ Pyruvate [cytosol_0] + cellobiose 6-phoshate [cytosol_0]. cellobiose transport via PEP:Pyr PTS, encoded by (fig|195103.10.peg.2783 and unknown gene) or fig|195103.10.peg.2421.
- H2O [cytosol_0] + ATP [cytosol_0] + Cd2+ [cytosol_0] → ADP [cytosol_0] + Phosphate [cytosol_0] + H+ [cytosol_0] + Cd2+ [extracellular_0]. Cadmium translocating P type ATPase (EC 3.6.3.3, 3.6.3.46, 3.A.3.-.-), encoded by fig|195103.10.peg.297.
- H2O [cytosol_0] → H2O [extracellular_0]. H2Ot5, encoded by unknown gene.
- (R)-3-Hydroxybutanoate [extracellular_0] ⇌ (R)-3-Hydroxybutanoate [cytosol_0]. transport of (r)-3-hydroxybutanoate [extraorganism-cytosol](passive), encoded by fig|195103.10.peg.740.
- L-Arginine [extracellular_0] + Ornithine [cytosol_0] ⇌ L-Arginine [cytosol_0] + Ornithine [extracellular_0]. arginine/ornithine antiporter, encoded by fig|195103.10.peg.356 or fig|195103.10.peg.150.
- Nicotinamide ribonucleotide [extracellular_0] ⇌ Nicotinamide ribonucleotide [cytosol_0]. NMN permease, encoded by fig|195103.10.peg.366.
- H2O [cytosol_0] + ATP [cytosol_0] + Zn2+ [extracellular_0] → ADP [cytosol_0] + Phosphate [cytosol_0] + Zn2+ [cytosol_0] + H+ [cytosol_0]. zinc transport via ABC system (EC 3.A.1.15.-, 7.2.2.s), encoded by unknown genes and fig|195103.10.peg.1653.
- L-Glutamate [extracellular_0] + GABA [cytosol_0] ⇌ L-Glutamate [cytosol_0] + GABA [extracellular_0]. 4-aminobutyrate/glutamate antiport, encoded by fig|195103.10.peg.2256 or fig|195103.10.peg.1457.
- L-Glutamate [extracellular_0] + H+ [extracellular_0] ⇌ L-Glutamate [cytosol_0] + H+ [cytosol_0]. GLUt2, encoded by fig|195103.10.peg.728.
- H2O [cytosol_0] + ATP [cytosol_0] + Ferrichrome [extracellular_0] → ADP [cytosol_0] + Phosphate [cytosol_0] + H+ [cytosol_0] + Ferrichrome [cytosol_0]. ferrichrome transport via ABC system, encoded by unknown genes and fig|195103.10.peg.781.
- L-Aspartate [extracellular_0] + H+ [extracellular_0] ⇌ L-Aspartate [cytosol_0] + H+ [cytosol_0]. Aspartate-H+ symport, encoded by fig|195103.10.peg.728.
- L-Alanine [extracellular_0] + H+ [extracellular_0] ⇌ L-Alanine [cytosol_0] + H+ [cytosol_0]. L-alanine transport in via proton symport, encoded by fig|195103.10.peg.2159.
- H+ [extracellular_0] + Riboflavin [extracellular_0] ⇌ H+ [cytosol_0] + Riboflavin [cytosol_0]. riboflavin transport in via proton symport, encoded by fig|195103.10.peg.2361.
- H+ [extracellular_0] + D-Alanine [extracellular_0] ⇌ H+ [cytosol_0] + D-Alanine [cytosol_0]. D alanine transport via proton symport (EC 2.A.3.1.-), encoded by fig|195103.10.peg.2159.
- H2O [cytosol_0] + ATP [cytosol_0] + K+ [extracellular_0] → ADP [cytosol_0] + Phosphate [cytosol_0] + H+ [cytosol_0] + K+ [cytosol_0]. K plus importing ATPase (EC 3.6.3.10, 3.6.3.12, 7.2.2.d), encoded by fig|195103.10.peg.1167 or fig|195103.10.peg.1166 or fig|195103.10.peg.1168.
- L-Lysine [extracellular_0] + H+ [extracellular_0] ⇌ L-Lysine [cytosol_0] + H+ [cytosol_0]. L-lysine reversible transport via proton symport, encoded by fig|195103.10.peg.1324.
- Phosphate [extracellular_0] + H+ [extracellular_0] ⇌ Phosphate [cytosol_0] + H+ [cytosol_0]. Inorganic phosphate transporter (EC 2.A.20.-.-), encoded by fig|195103.10.peg.542.
- L-Tryptophan [extracellular_0] + H+ [extracellular_0] ⇌ L-Tryptophan [cytosol_0] + H+ [cytosol_0]. L-tryptophan transport in via proton symport (EC 2.A.3.1.-), encoded by fig|195103.10.peg.1454.
- H2O [cytosol_0] + ATP [cytosol_0] + fe3 [extracellular_0] → ADP [cytosol_0] + Phosphate [cytosol_0] + H+ [cytosol_0] + fe3 [cytosol_0]. ATP phosphohydrolase ferric ion transporting (EC 3.6.3.30, 7.2.2.e), encoded by unknown gene.
- Co2+ [cytosol_0] ⇌ Co2+ [extracellular_0]. cobalt transport in/out via permease (no H+), encoded by fig|195103.10.peg.1218 or fig|195103.10.peg.2661.
- Cl- [cytosol_0] ⇌ Cl- [extracellular_0]. chlorideion transport out via diffusion, encoded by fig|195103.10.peg.637.
- H2O [cytosol_0] + ATP [cytosol_0] + Hg2+ [cytosol_0] → ADP [cytosol_0] + Phosphate [cytosol_0] + H+ [cytosol_0] + Hg2+ [extracellular_0]. Mercury (Hg+2) ABC transporter, encoded by fig|195103.10.peg.297.
- H+ [extracellular_0] + Aminoethanol [extracellular_0] ⇌ H+ [cytosol_0] + Aminoethanol [cytosol_0]. ethanolamine transport in/out via proton symport (EC 2.A.3.5.-), encoded by fig|195103.10.peg.873.
- Phosphate [extracellular_0] + 3 Na+ [extracellular_0] ⇌ Phosphate [cytosol_0] + 3 Na+ [cytosol_0]. phosphate transport inout via three Na plus symporter (EC 2.A.58.-.-), encoded by fig|195103.10.peg.2571.
- H+ [extracellular_0] + HYXN [extracellular_0] ⇌ H+ [cytosol_0] + HYXN [cytosol_0]. Hypoxanthine ion-coupled transport, encoded by fig|195103.10.peg.1772 or fig|195103.10.peg.1949.
- Sulfate [extracellular_0] + H+ [extracellular_0] ⇌ Sulfate [cytosol_0] + H+ [cytosol_0]. sulfate transport in via proton symport (EC 2.A.53.-.-), encoded by fig|195103.10.peg.1675.
- H2O [cytosol_0] + ATP [cytosol_0] + BIOT [extracellular_0] → ADP [cytosol_0] + Phosphate [cytosol_0] + H+ [cytosol_0] + BIOT [cytosol_0]. Biotin ABC transporter, encoded by fig|195103.10.peg.1739 or fig|195103.10.peg.1740.
- O2 [extracellular_0] ⇌ O2 [cytosol_0]. O2 transport via diffusion, encoded by unknown gene.
- H+ [extracellular_0] + Uracil [extracellular_0] ⇌ H+ [cytosol_0] + Uracil [cytosol_0]. Uracil permease (EC 2.A.40.-.-), encoded by fig|195103.10.peg.1375 or fig|195103.10.peg.1699.
- K+ [extracellular_0] ⇌ K+ [cytosol_0]. Potassium uptake (EC 1.A.1.-.-), encoded by fig|195103.10.peg.2850.
- CO2 [extracellular_0] ⇌ CO2 [cytosol_0]. CO2 transporter via diffusion, encoded by unknown gene.
- ATP [cytosol_0] + Spermidine [extracellular_0] + H2O [cytosol_0] → ADP [cytosol_0] + H+ [cytosol_0] + Phosphate [cytosol_0] + Spermidine [cytosol_0]. spermidine transport via ABC system (EC 3.6.3.31), encoded by unknown gene.
- CoA [extracellular_0] → CoA [cytosol_0]. CoA transporter, encoded by unknown gene.
- Ca2+ [extracellular_0] + H+ [cytosol_0] → H+ [extracellular_0] + Ca2+ [cytosol_0]. calcium transport in/out via proton antiporter (EC 2.A.19.-.-), encoded by unknown gene.
- Thiamin [extracellular_0] + H2O [cytosol_0] + ATP [cytosol_0] → ADP [cytosol_0] + Phosphate [cytosol_0] + H+ [cytosol_0] + Thiamin [cytosol_0]. thiamine transport via ABC system (EC 7.6.2.p), encoded by unknown gene.
- H2O [cytosol_0] + ATP [cytosol_0] + H2S2O3 [extracellular_0] → ADP [cytosol_0] + Phosphate [cytosol_0] + H2S2O3 [cytosol_0] + H+ [cytosol_0]. thiosulfate transport via ABC system (EC 3.6.3.25, 7.3.2.d), encoded by unknown gene.
- H+ [extracellular_0] + ocdca [extracellular_0] → ocdca [cytosol_0] + H+ [cytosol_0]. Octadecanoate transport via proton symport, encoded by unknown gene.
- Cobinamide [extracellular_0] + H2O [cytosol_0] + ATP [cytosol_0] → Phosphate [cytosol_0] + H+ [cytosol_0] + ADP [cytosol_0] + Cobinamide [cytosol_0]. Cobinamide transport via ABC system (EC 7.6.2.g), encoded by unknown gene.
- L-Methionine [extracellular_0] + ATP [cytosol_0] + H2O [cytosol_0] → H+ [cytosol_0] + Phosphate [cytosol_0] + L-Methionine [cytosol_0] + ADP [cytosol_0]. nonpolar amino acid transporting ATPase (EC 3.6.3.22), encoded by unknown gene.
- GTP [extracellular_0] → GTP [cytosol_0]. Nucleoside transport (GTP), encoded by unknown gene.
- Heme [extracellular_0] + H2O [cytosol_0] + ATP [cytosol_0] → Phosphate [cytosol_0] + H+ [cytosol_0] + Heme [cytosol_0] + ADP [cytosol_0]. Heme transport via ABC system, encoded by unknown gene.
- Mn2+ [extracellular_0] + H+ [extracellular_0] → H+ [cytosol_0] + Mn2+ [cytosol_0]. manganese transport in via proton symport (EC 2.A.55.-.-), encoded by unknown gene.
- H2O [cytosol_0] + L-Histidine [extracellular_0] + ATP [cytosol_0] → L-Histidine [cytosol_0] + ADP [cytosol_0] + Phosphate [cytosol_0] + H+ [cytosol_0]. ATP phosphohydrolase polar amino acid importing (EC 3.6.3.21), encoded by unknown gene.
- H+ [extracellular_0] + L-Tyrosine [extracellular_0] → L-Tyrosine [cytosol_0] + H+ [cytosol_0]. TYRt6 (EC 2.A.3.1.-), encoded by unknown gene.
- Menaquinone 7 [extracellular_0] → Menaquinone 7 [cytosol_0]. Menaquinone transport, encoded by unknown gene.
- H2O [cytosol_0] + ATP [cytosol_0] + L-Leucine [extracellular_0] → L-Leucine [cytosol_0] + ADP [cytosol_0] + Phosphate [cytosol_0] + H+ [cytosol_0]. nonpolar amino acid transporting ATPase (EC 3.6.3.22), encoded by unknown gene.
- Folate [extracellular_0] + H+ [extracellular_0] → Folate [cytosol_0] + H+ [cytosol_0]. folate transport via proton simport, encoded by unknown gene.
- H2O [cytosol_0] + ATP [cytosol_0] + L-Isoleucine [extracellular_0] → L-Isoleucine [cytosol_0] + ADP [cytosol_0] + Phosphate [cytosol_0] + H+ [cytosol_0]. nonpolar amino acid transporting ATPase (EC 3.6.3.22), encoded by unknown gene.
- L-Phenylalanine [extracellular_0] + H+ [extracellular_0] → H+ [cytosol_0] + L-Phenylalanine [cytosol_0]. PHEt6 (EC 2.A.3.1.-), encoded by unknown gene.
- 2-Demethylmenaquinol 8 [cytosol_0] + NAD [cytosol_0] + 2.8 H+ [extracellular_0] → 3.8 H+ [cytosol_0] + NADH [cytosol_0] + 2-Demethylmenaquinone 8 [cytosol_0]. NADH dehydrogenase (demethylmenaquinone-8 & 2.8 protons) (EC 1.6.5.3), encoded by unknown gene.
- TTP [extracellular_0] → TTP [cytosol_0]. dTTP reversible uniport, encoded by unknown gene.
- ATP [cytosol_0] + H2O [cytosol_0] + L-Valine [extracellular_0] → ADP [cytosol_0] + L-Valine [cytosol_0] + H+ [cytosol_0] + Phosphate [cytosol_0]. nonpolar amino acid transporting ATPase (EC 3.6.3.22), encoded by unknown gene.
- 5-Methylthio-D-ribose [cytosol_0] + H+ [cytosol_0] → H+ [extracellular_0] + 5-Methylthio-D-ribose [extracellular_0]. 5-Methylthio-D-ribose transport in/out via proton symport, encoded by unknown gene.
- H2O [cytosol_0] + ATP [cytosol_0] + L-Cysteine [extracellular_0] → L-Cysteine [cytosol_0] + Phosphate [cytosol_0] + ADP [cytosol_0] + H+ [cytosol_0]. ATP phosphohydrolase polar amino acid importing (EC 3.6.3.21), encoded by unknown gene.
- GMP [extracellular_0] + H+ [extracellular_0] → H+ [cytosol_0] + GMP [cytosol_0]. GMP transport via proton symport, encoded by unknown gene.
- H2O [cytosol_0] + ATP [cytosol_0] + Cu2+ [extracellular_0] → ADP [cytosol_0] + Phosphate [cytosol_0] + Cu2+ [cytosol_0] + H+ [cytosol_0]. Copper transport via ABC system, encoded by fig|195103.10.peg.297 or fig|195103.10.peg.513.
- H2O [cytosol_0] + ATP [cytosol_0] + Cu2+ [cytosol_0] → ADP [cytosol_0] + Phosphate [cytosol_0] + Cu2+ [extracellular_0] + H+ [cytosol_0]. Copper transporting ATPase (EC 3.6.3.-, 3.6.3.4, 3.A.3.-.-), encoded by fig|195103.10.peg.513 or fig|195103.10.peg.297.
- H2O [cytosol_0] + ATP [cytosol_0] + Mg [extracellular_0] → ADP [cytosol_0] + Phosphate [cytosol_0] + H+ [cytosol_0] + Mg [cytosol_0]. Mg2 plus importing ATPase (EC 3.6.3.2, 7.2.2.m), encoded by unknown gene.
- Mg [cytosol_0] ⇌ Mg [extracellular_0]. magnesium transport in/out via permease (no H+) (EC 1.A.35.-.-), encoded by fig|195103.10.peg.2661 or fig|195103.10.peg.1218.

Genes: fig|195103.10.peg.78, fig|195103.10.peg.297, fig|195103.10.peg.542, fig|195103.10.peg.2561, fig|195103.10.peg.543, fig|195103.10.peg.513, fig|195103.10.peg.740, fig|195103.10.peg.356, fig|195103.10.peg.150, fig|195103.10.peg.401, fig|195103.10.peg.366, fig|195103.10.peg.1653, fig|195103.10.peg.1728, fig|195103.10.peg.2256, fig|195103.10.peg.1457, fig|195103.10.peg.781, fig|195103.10.peg.728, fig|195103.10.peg.61, fig|195103.10.peg.1034, fig|195103.10.peg.2159, fig|195103.10.peg.2361, fig|195103.10.peg.1167, fig|195103.10.peg.1166, fig|195103.10.peg.1168, fig|195103.10.peg.1658, fig|195103.10.peg.792, fig|195103.10.peg.791, fig|195103.10.peg.790, fig|195103.10.peg.1324, fig|195103.10.peg.1454, fig|195103.10.peg.1218, fig|195103.10.peg.2661, fig|195103.10.peg.637, fig|195103.10.peg.873, fig|195103.10.peg.60, fig|195103.10.peg.2571, fig|195103.10.peg.520, fig|195103.10.peg.1772, fig|195103.10.peg.1949, fig|195103.10.peg.1675, fig|195103.10.peg.1739, fig|195103.10.peg.1740, fig|195103.10.peg.1375, fig|195103.10.peg.1699, fig|195103.10.peg.2850, fig|195103.10.peg.2783, fig|195103.10.peg.2421